Cardiolipin Biosynthesis CL(16:0/21:0/i-22:0/25:0) (SMP0207791)

Organism: Homo sapiens
Category: Metabolite Pathway / Metabolic

Description
Cardiolipin (CL) is an important component of the inner mitochondrial membrane where it constitutes about 20% of the total lipid composition. It is essential for the optimal function of numerous enzymes that are involved in mitochondrial energy metabolism (Wikipedia). Cardiolipin biosynthesis occurs mainly in the mitochondria, but there also exists an alternative synthesis route for CDP-diacylglycerol that takes place in the endoplasmic reticulum. This second route may supplement this pathway. All membrane-localized enzymes are coloured dark green in the image. First, dihydroxyacetone phosphate (or glycerone phosphate) from glycolysis is used by the cytosolic enzyme glycerol-3-phosphate dehydrogenase [NAD(+)] to synthesize sn-glycerol 3-phosphate. Second, the mitochondrial outer membrane enzyme glycerol-3-phosphate acyltransferase esterifies an acyl-group to the sn-1 position of sn-glycerol 3-phosphate to form 1-acyl-sn-glycerol 3-phosphate (lysophosphatidic acid or LPA). Third, the enzyme 1-acyl-sn-glycerol-3-phosphate acyltransferase converts LPA into phosphatidic acid (PA or 1,2-diacyl-sn-glycerol 3-phosphate) by esterifying an acyl-group to the sn-2 position of the glycerol backbone. PA is then transferred to the inner mitochondrial membrane to continue cardiolipin synthesis. Fourth, magnesium-dependent phosphatidate cytidylyltransferase catalyzes the conversion of PA into CDP-diacylglycerol. Fifth, CDP-diacylglycerol--glycerol-3-phosphate 3-phosphatidyltransferase synthesizes phosphatidylglycerophosphate (PGP). Sixth, phosphatidylglycerophosphatase and protein-tyrosine phosphatase dephosphorylates PGP to form phosphatidylglycerol (PG). Last, cardiolipin synthase catalyzes the synthesis of cardiolipin by transferring a phosphatidyl group from a second CDP-diacylglycerol to PG. It requires a divalent metal cation cofactor.

References
PMID 16678169, PMID 21173190, PMID 22409430, PMID 18238778, PMID 24549054, PMID 7772607, PMID 14702039, PMID 17974005